Aminoacyl-tRNA biosynthesis in Methylovorus sp. (strain SIP3-4)
Subsystem of Path2Models BMID000000141948, a genome-scale metabolic model of Methylovorus sp. (strain SIP3-4). It holds 25 reactions and 50 genes.
The model assigns no subsystems; reactions are grouped by the KEGG pathway of their KEGG reaction, so a group may be only a fragment of its pathway. Arrows are two-way because the pipeline did not curate directions.

1. 10-Formyltetrahydrofolate:L-methionyl-tRNA N-formyltransferase (MNXR55425_i), EC 2.1.2.9
   (6S)-5,6,7,8-tetrahydrofolate + N-formylmethionyl-tRNA(fMet) <-> 10-formyltetrahydrofolate(2-) + Met-tRNA(Met)  (intracellular)
   Genes: Msip34_0185

2. L-Methionine:tRNAMet ligase (AMP-forming) (MNXR48613_i), EC 6.1.1.10
   H(+) + diphosphate(3-) + AMP + Met-tRNA(Met) <-> ATP + L-methionine zwitterion + tRNA(Met)  (intracellular)
   Genes: Msip34_1098 or MetaCyc_GHXQ_1128_MONOMER

3. L-Cysteine:tRNA(Cys) ligase (AMP-forming) (MNXR55176_i), EC 6.1.1.16
   H(+) + ATP + L-cysteine zwitterion + tRNA(Cys) <-> diphosphate(3-) + AMP + L-cysteinyl-tRNA(Cys)  (intracellular)
   Genes: Msip34_2249 or MetaCyc_GHXQ_2298_MONOMER

4. L-glutamate:tRNA(Glu) ligase (AMP-forming) (MNXR48752_i), EC 6.1.1.17, 6.1.1.24
   ATP + L-glutamate + tRNA(Glu) <-> diphosphate(3-) + AMP + L-glutamyl-tRNA(Glu)  (intracellular)
   Genes: Msip34_1693 or MetaCyc_GHXQ_1735_MONOMER or MetaCyc_GHXQ_1174_MONOMER

5. Glu-tRNA(Gln):L-glutamine amido-ligase(ADP-forming) (MNXR59559_i), EC 6.3.5.7
   H2O + ATP + L-glutamine zwitterion + L-glutamyl-tRNA(Glu) <-> 2 H(+) + ADP + L-glutamate + Gln-tRNA(Gln) + phosphate  (intracellular)
   Genes: Msip34_2530 or Msip34_2531 or Msip34_2532 or MetaCyc_GHXQ_2585_MONOMER or MetaCyc_GHXQ_2587_MONOMER

6. L-Glutamine:tRNA(Gln) ligase (AMP-forming) (MNXR35885_i), EC 6.1.1.18
   H(+) + diphosphate(3-) + AMP + Gln-tRNA(Gln) <-> ATP + L-glutamine zwitterion + tRNA(Gln)  (intracellular)
   Genes: Msip34_0651 or MetaCyc_GHXQ_671_MONOMER

7. Asp-tRNA(Asn):L-glutamine amido-ligase (ADP-forming) (MNXR36000_i), EC 6.3.5.6
   H2O + ATP + L-glutamine zwitterion + L-aspartyl-tRNA(Asn) <-> 2 H(+) + ADP + L-glutamate + Asn-tRNA(Asn) + phosphate  (intracellular)
   Genes: Msip34_2530 or Msip34_2531 or Msip34_2532

8. L-Asparagine:tRNA(Asn) ligase (AMP-forming) (MNXR48605_i), EC 6.1.1.22
   H(+) + diphosphate(3-) + AMP + Asn-tRNA(Asn) <-> L-asparagine zwitterion + ATP + tRNA(Asn)  (intracellular)

9. L-Glutamate:tRNA(Gln) ligase (AMP-forming) (MNXR59509_i), EC 6.1.1.24
   H(+) + ATP + tRNA(Gln) + L-glutamate <-> diphosphate(3-) + AMP + L-glutamyl-tRNA(Glu)  (intracellular)
   Genes: MetaCyc_GHXQ_1735_MONOMER

10. L-Isoleucine:tRNA(Ile) ligase (AMP-forming) (MNXR48610_i), EC 6.1.1.5
   H(+) + diphosphate(3-) + AMP + L-isoleucyl-tRNA(Ile) <-> L-isoleucine zwitterion + ATP + tRNA(Ile)  (intracellular)
   Genes: Msip34_0521 or MetaCyc_GHXQ_535_MONOMER

11. L-Histidine:tRNA(His) ligase (AMP-forming) (MNXR48609_i), EC 6.1.1.21
   H(+) + diphosphate(3-) + AMP + L-histidyl-tRNA(His) <-> L-histidine zwitterion + ATP + tRNA(His)  (intracellular)
   Genes: Msip34_1715 or MetaCyc_GHXQ_1729_MONOMER or MetaCyc_GHXQ_1757_MONOMER

12. L-Phenylalanine:tRNA(Ala) ligase (AMP-forming) (MNXR48614_i), EC 6.1.1.20
   H(+) + diphosphate(3-) + AMP + L-phenylalanyl-tRNA(Phe) <-> ATP + tRNA(Phe) + L-phenylalanine  (intracellular)
   Genes: Msip34_0721 or Msip34_0722 or MetaCyc_GHXQ_744_MONOMER or MetaCyc_GHXQ_745_MONOMER

13. L-Arginine:tRNA(Arg) ligase (AMP-forming) (MNXR48603_i), EC 6.1.1.19
   2 H(+) + diphosphate(3-) + AMP + Arg-tRNA(Arg) <-> ATP + L-argininium(1+) + tRNA(Arg)  (intracellular)
   Genes: Msip34_2807 or MetaCyc_GHXQ_2863_MONOMER

14. glycine:tRNA(Gly) ligase (AMP-forming) (MNXR48608_i), EC 6.1.1.14
   H(+) + diphosphate(3-) + AMP + glycyl-tRNA(Gly) <-> glycine + ATP + tRNA(Gly)  (intracellular)
   Genes: Msip34_2126 or Msip34_2127 or MetaCyc_GHXQ_2172_MONOMER or MetaCyc_GHXQ_2173_MONOMER

15. L-Aspartate:tRNA(Asp) ligase (AMP-forming) (MNXR55086_i), EC 6.1.1.12, 6.1.1.23
   ATP + L-aspartate(1-) + tRNA(Asp) <-> diphosphate(3-) + AMP + L-aspartyl-tRNA(Asn)  (intracellular)
   Genes: Msip34_2452 or MetaCyc_GHXQ_2505_MONOMER

16. L-Serine:tRNA(Ser) ligase (AMP-forming) (MNXR48615_i), EC 6.1.1.11
   H(+) + diphosphate(3-) + AMP + L-seryl-tRNA(Ser) <-> ATP + L-serine + tRNA(Ser)  (intracellular)
   Genes: Msip34_1194 or MetaCyc_GHXQ_1225_MONOMER

17. L-serine:tRNASec ligase (AMP-forming) (MNXR60695_i), EC 6.1.1.11
   H(+) + ATP + L-serine + tRNA(Sec) <-> diphosphate(3-) + AMP + L-seryl-tRNA(Sec)  (intracellular)
   Genes: Msip34_1194 or MetaCyc_GHXQ_1225_MONOMER

18. L-Valine:tRNAVal ligase (AMP-forming) (MNXR50045_i), EC 6.1.1.9
   H(+) + diphosphate(3-) + AMP + L-valyl-tRNA(Val) <-> L-valine zwitterion + ATP + tRNA(Val)  (intracellular)
   Genes: Msip34_0092 or MetaCyc_GHXQ_100_MONOMER

19. L-Alanine:tRNA(Ala) ligase (AMP-forming) (MNXR39686_i), EC 6.1.1.7
   H(+) + diphosphate(3-) + AMP + Ala-tRNA(Ala) <-> ATP + L-alanine zwitterion + tRNA(Ala)  (intracellular)
   Genes: Msip34_2193 or MetaCyc_GHXQ_2239_MONOMER

20. L-Lysine:tRNALys ligase (AMP-forming) (MNXR55679_i), EC 6.1.1.6
   H(+) + ATP + L-lysinium(1+) + MNXM95609 <-> diphosphate(3-) + AMP + L-lysyl-tRNA(Lys)  (intracellular)
   Genes: Msip34_1857 or MetaCyc_GHXQ_1900_MONOMER

21. L-Leucine:tRNA(Leu) ligase (AMP-forming) (MNXR48611_i), EC 6.1.1.4
   H(+) + diphosphate(3-) + AMP + Leu-tRNA(Leu) <-> L-leucine zwitterion + ATP + tRNA(Leu)  (intracellular)
   Genes: Msip34_0574 or MetaCyc_GHXQ_588_MONOMER

22. L-Threonine:tRNA(Thr) ligase (AMP-forming) (MNXR48616_i), EC 6.1.1.3
   H(+) + diphosphate(3-) + AMP + L-threonyl-tRNA(Thr) <-> L-threonine zwitterion + ATP + tRNA(Thr)  (intracellular)
   Genes: Msip34_0717 or MetaCyc_GHXQ_740_MONOMER

23. L-Tryptophan -tRNA(Trp) ligase (AMP-forming) (MNXR48617_i), EC 6.1.1.2
   H(+) + diphosphate(3-) + AMP + L-tryptophyl-tRNA(Trp) <-> ATP + tRNA(Trp) + L-tryptophan zwitterion  (intracellular)
   Genes: Msip34_0921 or MetaCyc_GHXQ_946_MONOMER

24. L-Tyrosine:tRNA(Tyr) ligase (AMP-forming) (MNXR39679_i), EC 6.1.1.1
   H(+) + diphosphate(3-) + AMP + L-tyrosyl-tRNA(Tyr) <-> ATP + L-tyrosine zwitterion + tRNA(Tyr)  (intracellular)
   Genes: Msip34_0067 or MetaCyc_GHXQ_67_MONOMER

25. L-proline:tRNA(Pro) ligase (AMP-forming) (MNXR39691_i), EC 6.1.1.15
   H(+) + diphosphate(3-) + AMP + L-prolyl-tRNA(Pro) <-> L-proline + ATP + tRNA(Pro)  (intracellular)
   Genes: Msip34_2279 or MetaCyc_GHXQ_2330_MONOMER

Genes: Msip34_0185, Msip34_1693, MetaCyc_GHXQ_1735_MONOMER, MetaCyc_GHXQ_1174_MONOMER, Msip34_0521, MetaCyc_GHXQ_535_MONOMER, Msip34_1715, MetaCyc_GHXQ_1729_MONOMER, MetaCyc_GHXQ_1757_MONOMER, Msip34_0721, Msip34_0722, MetaCyc_GHXQ_744_MONOMER, MetaCyc_GHXQ_745_MONOMER, Msip34_2807, MetaCyc_GHXQ_2863_MONOMER, Msip34_0651, MetaCyc_GHXQ_671_MONOMER, Msip34_2249, MetaCyc_GHXQ_2298_MONOMER, Msip34_2126, Msip34_2127, MetaCyc_GHXQ_2172_MONOMER, MetaCyc_GHXQ_2173_MONOMER, Msip34_2452, MetaCyc_GHXQ_2505_MONOMER, Msip34_1194, MetaCyc_GHXQ_1225_MONOMER, Msip34_1098, MetaCyc_GHXQ_1128_MONOMER, Msip34_0092, MetaCyc_GHXQ_100_MONOMER, Msip34_2193, MetaCyc_GHXQ_2239_MONOMER, Msip34_1857, MetaCyc_GHXQ_1900_MONOMER, Msip34_0574, MetaCyc_GHXQ_588_MONOMER, Msip34_0717, MetaCyc_GHXQ_740_MONOMER, Msip34_0921, MetaCyc_GHXQ_946_MONOMER, Msip34_0067, MetaCyc_GHXQ_67_MONOMER, Msip34_2279, MetaCyc_GHXQ_2330_MONOMER, Msip34_2530, Msip34_2531, Msip34_2532, MetaCyc_GHXQ_2585_MONOMER, MetaCyc_GHXQ_2587_MONOMER